One subsystem of Path2Models BMID000000140947, a genome-scale metabolic model of Francisella tularensis subsp. mediasiatica (strain FSC147): 14 reactions and 9 genes.
The model assigns no subsystems; reactions are grouped by the KEGG pathway of their KEGG reaction, so a group may be only a fragment of its pathway. Arrows are two-way because the pipeline did not curate directions.

reaction | equation | compartment | EC | gene rule | PMID
L-aspartate:oxygen oxidoreductase | H(+) + hydrogen peroxide + Iminoaspartate ⇌ dioxygen + L-aspartate(1-) | intracellular | 1.4.3.16 | FTM_0745 | -
L-aspartate:NADP+ oxidoreductase (deaminating) | H(+) + H(+) + Iminoaspartate + NADPH ⇌ L-aspartate(1-) + NADP(+) | intracellular | 1.4.1.21 | FTM_0745 | -
L-aspartate:NAD+ oxidoreductase (deaminating) | H(+) + H(+) + NADH(2-) + Iminoaspartate ⇌ L-aspartate(1-) + NAD(+) | intracellular | 1.4.1.21 | FTM_0745 | -
deamido-NAD+:ammonia ligase (AMP-forming) | H(+) + diphosphate(3-) + AMP + NAD(+) ⇌ NH4(+) + ATP + deamido-NAD(2-) | intracellular | 6.3.1.5, 6.3.5.1 | FTM_1107 | -
ATP:nicotinamide-nucleotide adenylyltransferase | H(+) + nicotinate beta-D-ribonucleotide + ATP ⇌ diphosphate(3-) + deamido-NAD(2-) | intracellular | 2.7.7.1, 2.7.7.18 | FTM_0541 | -
Deamido-NAD+:L-glutamine amido-ligase (AMP-forming) | H2O + ATP + deamido-NAD(2-) + L-glutamine zwitterion ⇌ H(+) + diphosphate(3-) + AMP + NAD(+) + L-glutamate | intracellular | 6.3.1.5, 6.3.5.1 | FTM_1107 | -
ATP:nicotinamide-nucleotide adenylyltransferase | H(+) + ATP + beta-nicotinamide D-ribonucleotide ⇌ diphosphate(3-) + NAD(+) | intracellular | 2.7.7.1, 2.7.7.18 | FTM_0541 | -
ATP:NAD+ 2'-phosphotransferase | H(+) + NADP(+) + ADP ⇌ ATP + NAD(+) | intracellular | 2.7.1.23 | FTM_1468 or FTM_1174 | -
NADPH:NAD+ oxidoreductase | NADPH + NAD(+) ⇌ NADH(2-) + NADP(+) | intracellular | 1.6.1.1, 1.6.1.2 | FTM_1174 or FTM_1468 | -
Nicotinate-nucleotide:pyrophosphate phosphoribosyltransferase (carboxylating) | 2 H(+) + 5-phosphoribosyl diphosphate + quinolinate(2-) ⇌ diphosphate(3-) + CO(2) + nicotinate beta-D-ribonucleotide | intracellular | 2.4.2.19 | FTM_0744 | -
Nicotinate D-ribonucleotide:diphosphate phosphoribosyltransferase | H(+) + nicotinate + 5-phosphoribosyl diphosphate ⇌ diphosphate(3-) + nicotinate beta-D-ribonucleotide | intracellular | 2.4.2.11 | FTM_0364 | -
glycerone phosphate:iminosuccinate alkyltransferase (cyclizing) | Iminoaspartate + glycerone phosphate ⇌ 2 H2O + quinolinate(2-) + phosphate | intracellular | 2.5.1.72 | FTM_0743 | -
Nicotinate D-ribonucleoside:orthophosphate ribosyltransferase | H(+) + nicotinate + alpha-D-ribose 1-phosphate(2-) ⇌ beta-D-ribosylnicotinate + phosphate | intracellular | 2.4.2.1 | FTM_1322 | -
N-Ribosylnicotinamide:orthophosphate ribosyltransferase | H(+) + nicotinamide + alpha-D-ribose 1-phosphate(2-) ⇌ beta-nicotinamide D-riboside + phosphate | intracellular | 2.4.2.1 | FTM_1322 | -

Genes: FTM_0745, FTM_0743, FTM_0744, FTM_1322, FTM_0541, FTM_1107, FTM_0364, FTM_1468, FTM_1174

Subsystem: Nicotinate and nicotinamide metabolism